Published model iMB745: Secondary transporters
Organism: Methanosarcina acetivorans C2A
1 reaction and 3 genes.
The model file names no subsystems; reactions are grouped by the subsystem or pathway that their identifiers have in BiGG, VMH, KEGG or MetaCyc, so a group may be only a fragment of its pathway.

- ca2 [cytoplasm] + na1 [extracellular] ⇌ ca2 [extracellular] + na1 [cytoplasm]. CAt6, encoded by MA_RS10455 [MA2008] or MA_RS14770 [MA2817] or MA_RS15815 [MA3021].